One subsystem of 2014_05_22_model (marichards/methanococcus), a genome-scale metabolic model of an organism or community that the file does not name: 9 reactions and 4 genes.
The model file names no subsystems; reactions are grouped by the subsystem or pathway that their identifiers have in BiGG, VMH, KEGG or MetaCyc, so a group may be only a fragment of its pathway.

1. 5-amino-6-(5-phosphoribitylamino)uracil:NADP+ 1'-oxidoreductase, EC 1.1.1.193
   NADP + 5-Amino-6-5-phosphoribitylaminouracil <-> H + NADPH + 5-Amino-6-5-phosphoribosylaminouracil  (cytosol)
   Genes: mmp1348

2. 3,4-Dihydroxy-2-butanone 4-phosphate synthase, EC 4.1.99.12
   D-Ribulose5-phosphate -> H + Formate + 3-4-dihydroxy-2-butanone4-phosphate  (cytosol)
   Genes: mmp0183

3. 6,7-Dimethyl-8-(1-D-ribityl)lumazine:6,7-dimethyl-8-(1-D-ribityl), EC 2.5.1.78
   4-1-D-Ribitylamino-5-aminouracil + 3-4-dihydroxy-2-butanone4-phosphate <-> H + 2 H2O + Phosphate + 6-7-Dimethyl-8-1-D-ribityllumazine  (cytosol)
   Genes: mmp0050

4. 6,7-Dimethyl-8-(1-D-ribityl)lumazine:6,7-dimethyl-8-(1-D-ribityl), EC 2.5.1.9
   2 6-7-Dimethyl-8-1-D-ribityllumazine -> 4-1-D-Ribitylamino-5-aminouracil + Riboflavin  (cytosol)
   Genes: mmp0180

5. ATP:riboflavin 5'-phosphotransferase, EC 2.7.1.26
   Riboflavin + ATP -> ADP + FMN  (cytosol)

6. ATP:FMN adenylyltransferase, EC 2.7.7.2
   ATP + FMN -> PPi + FAD  (cytosol)

7. GTP 7,8-8,9-dihydrolase (pyrophosphate-forming), EC 3.5.4.25
   3 H2O + GTP -> H + Formate + PPi + 2_5-Diamino-6-5'-phosphoribosylamino-4-pyrimidineone  (cytosol)
   Genes: mmp0183

8. 2,5-Diamino-6-hydroxy-4-(5-phosphoribosylamino)-pyrimidine, EC 3.5.4.26
   H + H2O + 2_5-Diamino-6-5'-phosphoribosylamino-4-pyrimidineone -> NH3 + 5-Amino-6-5-phosphoribosylaminouracil  (cytosol)
   Genes: mmp1348

9. pyrimidine phosphatase, EC 3.1.3.-, 3.1.3.104
   H2O + 5-Amino-6-5-phosphoribitylaminouracil -> H + Phosphate + 4-1-D-Ribitylamino-5-aminouracil  (cytosol)

Subsystem: Riboflavin metabolism